One subsystem of EMBL GEMs Providencia sneebia DSM 19967, a genome-scale metabolic model of Providencia sneebia DSM 19967: 30 reactions and 27 genes.
The model file names no subsystems; reactions are grouped by the subsystem or pathway that their identifiers have in BiGG, VMH, KEGG or MetaCyc, so a group may be only a fragment of its pathway.

1. L-alanyl-gamma-glutamate epimerase, EC 5.1.1.20
   L-alanine-D-glutamate <=> L-alanine-L-glutamate  (cytosol)

2. L-alanyl-gamma-L-glutamate peptidase, EC 3.4.13.18
   L-alanine-L-glutamate + H2O => L-Alanine + L-Glutamate  (cytosol)
   Genes: WP_008914964.1

3. Murein D,D-endopeptidase (murein3px4p) (periplasm)
   H2O + Two disacharide linked murein units, tripeptide crosslinked tetrapeptide (A2pm->D-ala) (middle of chain) => Two linked disacharide tetrapeptide and tripeptide murein units (uncrosslinked, middle of chain)  (periplasm)
   Genes: WP_008913973.1

4. Murein lytic transglycosylase (murein4p3p) (periplasm)
   Two linked disacharide tetrapeptide and tripeptide murein units (uncrosslinked, middle of chain) => N-Acetyl-D-glucosamine(anhydrous)N-Acetylmuramyl-tripeptide + N-Acetyl-D-glucosamine(anhydrous)N-Acetylmuramyl-tetrapeptide  (periplasm)
   Genes: WP_008914843.1 or WP_008914922.1 or WP_008915459.1 or WP_008915637.1 or WP_008916709.1 or WP_008916820.1 or WP_043892710.1

5. N-Acetyl-D-glucosamine(anhydrous)N-Acetylmuramyl-tripeptide amidase (periplasm)
   N-Acetyl-D-glucosamine(anhydrous)N-Acetylmuramyl-tripeptide + H2O => L-alanine-D-glutamate-meso-2,6-diaminoheptanedioate + N-Acetyl-D-glucosamine(anhydrous)N-Acetylmuramic acid  (periplasm)
   Genes: WP_008914026.1 or WP_008914842.1

6. Tripeptide (LalaDgluMdap) transport via ABC system (periplasm)
   ATP [cytosol] + H2O [cytosol] + L-alanine-D-glutamate-meso-2,6-diaminoheptanedioate [periplasm] => L-alanine-D-glutamate-meso-2,6-diaminoheptanedioate [cytosol] + ADP [cytosol] + H+ [cytosol] + Phosphate [cytosol]
   Genes: WP_008915543.1 and WP_008915777.1 and WP_008915778.1 and WP_008915779.1 and WP_008915780.1

7. UDP-N-acetylmuramate:L-alanyl-gamma-D-glutamyl-meso-diaminopimelate ligase
   L-alanine-D-glutamate-meso-2,6-diaminoheptanedioate + ATP + UDP-N-acetylmuramate => ADP + H+ + Phosphate + UDP-N-acetylmuramoyl-L-alanyl-D-gamma-glutamyl-meso-2,6-diaminopimelate  (cytosol)
   Genes: WP_008913983.1

8. GlcNAc-anhMurNAc transport in via proton symport (periplasm)
   N-Acetyl-D-glucosamine(anhydrous)N-Acetylmuramic acid [periplasm] + H+ [periplasm] => N-Acetyl-D-glucosamine(anhydrous)N-Acetylmuramic acid [cytosol] + H+ [cytosol]
   Genes: WP_008916732.1

9. N-Acetyl-D-glucosamine(anhydrous)N-Acetylmuramyl beta -1,4-N-acetylglucosaminidase
   N-Acetyl-D-glucosamine(anhydrous)N-Acetylmuramic acid + H2O => N-Acetyl-D-glucosamine + 1,6-anhydrous-N-Acetylmuramate  (cytosol)
   Genes: WP_008915934.1

10. N-acetylglucosamine kinase, EC 2.7.1.59
   N-Acetyl-D-glucosamine + ATP => N-Acetyl-D-glucosamine 6-phosphate + ADP + H+  (cytosol)
   Genes: WP_008914238.1

11. 1,6-anhydrous-N-Acetylmuramate kinase
   1,6-anhydrous-N-Acetylmuramate + ATP + H2O => N-acetylmuramate 6-phosphate + ADP + H+  (cytosol)
   Genes: WP_008915523.1

12. GlcNAc-anhMurNAc tripeptide transport in via proton symport (periplasm)
   N-Acetyl-D-glucosamine(anhydrous)N-Acetylmuramyl-tripeptide [periplasm] + H+ [periplasm] => N-Acetyl-D-glucosamine(anhydrous)N-Acetylmuramyl-tripeptide [cytosol] + H+ [cytosol]
   Genes: WP_008916732.1

13. N-Acetyl-D-glucosamine(anhydrous)N-Acetylmuramyl-tripeptide amidase
   N-Acetyl-D-glucosamine(anhydrous)N-Acetylmuramyl-tripeptide + H2O => L-alanine-D-glutamate-meso-2,6-diaminoheptanedioate + N-Acetyl-D-glucosamine(anhydrous)N-Acetylmuramic acid  (cytosol)
   Genes: WP_008916375.1 or WP_008916963.1

14. N-Acetyl-D-glucosamine(anhydrous)N-Acetylmuramyl-tripeptide beta -1,4-N-acetylglucosaminidase
   N-Acetyl-D-glucosamine(anhydrous)N-Acetylmuramyl-tripeptide + H2O => N-Acetyl-D-glucosamine + 1,6-anhydrous-N-Acetylmuramyl-tripeptide  (cytosol)
   Genes: WP_008915934.1

15. Anhydrous-N-Acetylmuramyl-tripeptide amidase
   1,6-anhydrous-N-Acetylmuramyl-tripeptide + H2O => L-alanine-D-glutamate-meso-2,6-diaminoheptanedioate + 1,6-anhydrous-N-Acetylmuramate  (cytosol)
   Genes: WP_008916375.1 or WP_008916963.1

16. N-Acetyl-D-glucosamine(anhydrous)N-Acetylmuramyl-tetrapeptide amidase (periplasm)
   N-Acetyl-D-glucosamine(anhydrous)N-Acetylmuramyl-tetrapeptide + H2O => L-alanine-D-glutamate-meso-2,6-diaminoheptanedioate-D-alanine + N-Acetyl-D-glucosamine(anhydrous)N-Acetylmuramic acid  (periplasm)
   Genes: WP_008914026.1 or WP_008914842.1

17. Tetrapeptide (LalaDgluMdapDala) transport via ABC system (periplasm)
   ATP [cytosol] + H2O [cytosol] + L-alanine-D-glutamate-meso-2,6-diaminoheptanedioate-D-alanine [periplasm] => L-alanine-D-glutamate-meso-2,6-diaminoheptanedioate-D-alanine [cytosol] + ADP [cytosol] + H+ [cytosol] + Phosphate [cytosol]
   Genes: WP_008915777.1 and WP_008915778.1 and WP_008915779.1 and WP_008915780.1 and WP_008915781.1

18. UDP-N-acetylmuramate:L-alanyl-gamma-D-glutamyl-meso-diaminopimelate-D-alanine ligase
   L-alanine-D-glutamate-meso-2,6-diaminoheptanedioate-D-alanine + ATP + UDP-N-acetylmuramate => ADP + H+ + Phosphate + UDP-N-acetylmuramoyl-L-alanyl-D-gamma-glutamyl-meso-2,6-diaminopimelate-D-alanine  (cytosol)
   Genes: WP_008913983.1

19. UDP-N-acetylmuramoyl-L-alanyl-D-gamma-glutamyl-meso-2,6-diaminopimelate-D-alanine L,D-carboxypeptidase
   H2O + UDP-N-acetylmuramoyl-L-alanyl-D-gamma-glutamyl-meso-2,6-diaminopimelate-D-alanine => D-Alanine + UDP-N-acetylmuramoyl-L-alanyl-D-gamma-glutamyl-meso-2,6-diaminopimelate  (cytosol)

20. GlcNAc-anhMurNAc tetrapeptide transport in via proton symport (periplasm)
   N-Acetyl-D-glucosamine(anhydrous)N-Acetylmuramyl-tetrapeptide [periplasm] + H+ [periplasm] => N-Acetyl-D-glucosamine(anhydrous)N-Acetylmuramyl-tetrapeptide [cytosol] + H+ [cytosol]
   Genes: WP_008916732.1

21. N-Acetyl-D-glucosamine(anhydrous)N-Acetylmuramyl-tetrapeptide amidase
   N-Acetyl-D-glucosamine(anhydrous)N-Acetylmuramyl-tetrapeptide + H2O => L-alanine-D-glutamate-meso-2,6-diaminoheptanedioate-D-alanine + N-Acetyl-D-glucosamine(anhydrous)N-Acetylmuramic acid  (cytosol)
   Genes: WP_008916375.1 or WP_008916963.1

22. N-Acetyl-D-glucosamine(anhydrous)N-Acetylmuramyl-tetrapeptide beta -1,4-N-acetylglucosaminidase
   N-Acetyl-D-glucosamine(anhydrous)N-Acetylmuramyl-tetrapeptide + H2O => N-Acetyl-D-glucosamine + 1,6-anhydrous-N-Acetylmuramyl-tetrapeptide  (cytosol)
   Genes: WP_008915934.1

23. Anhydrous-N-Acetylmuramyl-tetrapeptide amidase
   1,6-anhydrous-N-Acetylmuramyl-tetrapeptide + H2O => L-alanine-D-glutamate-meso-2,6-diaminoheptanedioate-D-alanine + 1,6-anhydrous-N-Acetylmuramate  (cytosol)
   Genes: WP_008916375.1 or WP_008916963.1

24. Murein D,D-endopeptidase (murein5px4p) (periplasm)
   H2O + Two disacharide linked murein units, pentapeptide crosslinked tetrapeptide (A2pm->D-ala) (middle of chain) => Two linked disacharide pentapeptide and tetrapeptide murein units (uncrosslinked, middle of chain)  (periplasm)
   Genes: WP_008913973.1

25. Murein D,D-endopeptidase (murein4px4px4p) (periplasm)
   H2O + Three disacharide linked murein units (tetrapeptide crosslinked tetrapeptide (A2pm->D-ala) & tetrapeptide corsslinked tetrapeptide (A2pm->D-ala)) (middle of chain) => Three disacharide linked murein units (tetrapeptide crosslinked tetrapeptide (A2pm->D-ala), one uncrosslinked tetrapaptide) (middle of chain)  (periplasm)
   Genes: WP_008913973.1

26. Murein lytic transglycosylase (murein4px4p4p) (periplasm)
   Three disacharide linked murein units (tetrapeptide crosslinked tetrapeptide (A2pm->D-ala), one uncrosslinked tetrapaptide) (middle of chain) => N-Acetyl-D-glucosamine(anhydrous)N-Acetylmuramyl-tetrapeptide + Two disacharide linked murein units, tetrapeptide corsslinked tetrapeptide (A2pm->D-ala) (middle of chain)  (periplasm)
   Genes: WP_008914843.1 or WP_008914922.1 or WP_008915459.1 or WP_008915637.1 or WP_008916709.1 or WP_008916820.1 or WP_043892710.1

27. Murein D,D-endopeptidase (murein4px4p) (periplasm)
   H2O + Two disacharide linked murein units, tetrapeptide corsslinked tetrapeptide (A2pm->D-ala) (middle of chain) => Two linked disacharide tetrapeptide murein units (uncrosslinked, middle of chain)  (periplasm)
   Genes: WP_008913973.1

28. Murein lytic transglycosylase (murein4p4p) (periplasm)
   Two linked disacharide tetrapeptide murein units (uncrosslinked, middle of chain) => 2 N-Acetyl-D-glucosamine(anhydrous)N-Acetylmuramyl-tetrapeptide  (periplasm)
   Genes: WP_008914843.1 or WP_008914922.1 or WP_008915459.1 or WP_008915637.1 or WP_008916709.1 or WP_008916820.1 or WP_043892710.1

29. Murein L,D-endopeptidase (murein5px3p) (periplasm)
   H2O + Two disacharide linked murein units, pentapeptide corsslinked tripeptide (A2pm->A2pm) (middle of chain) => Two linked disacharide pentapeptide and tripeptide murein units (uncrosslinked, middle of chain)  (periplasm)
   Genes: WP_008914147.1 or WP_008915619.1 or WP_008915797.1

30. Murein lytic transglycosylase (murein3p3p) (periplasm)
   Two linked disacharide tripeptide murein units (uncrosslinked, middle of chain) => 2 N-Acetyl-D-glucosamine(anhydrous)N-Acetylmuramyl-tripeptide  (periplasm)
   Genes: WP_008914843.1 or WP_008914922.1 or WP_008915459.1 or WP_008915637.1 or WP_008916709.1 or WP_008916820.1 or WP_043892710.1

Genes: WP_008915543.1, WP_008915777.1, WP_008915778.1, WP_008915779.1, WP_008915780.1, WP_008915781.1, WP_008914238.1, WP_008916375.1, WP_008916963.1, WP_008914026.1, WP_008914842.1, WP_008915934.1, WP_008916732.1, WP_008915523.1, WP_008914964.1, WP_008913973.1, WP_008914147.1, WP_008915619.1, WP_008915797.1, WP_008914843.1, WP_008914922.1, WP_008915459.1, WP_008915637.1, WP_008916709.1, WP_008916820.1, WP_043892710.1, WP_008913983.1

Subsystem: Murein Recycling